Folate biosynthesis in Bilophila sp. 4_1_30
Subsystem of 693988.0 (lanl/friendlyNets), a genome-scale metabolic model of Bilophila sp. 4_1_30. It holds 11 reactions and 7 genes.
The model file names no subsystems; reactions are grouped by the subsystem or pathway that their identifiers have in BiGG, VMH, KEGG or MetaCyc, so a group may be only a fragment of its pathway.

1. ATP:2-amino-4-hydroxy-6-hydroxymethyl-7,8-dihydropteridine 6'-pyrophosphotransferase, EC 2.7.6.3
   6-hydroxymethyl dihydropterin + ATP → AMP + H+ + 2-Amino-4-hydroxy-6-hydroxymethyl-7-8-dihydropteridinediphosphate  (cytosol)
   Genes: EGW44907.1

2. 2-amino-4-hydroxy-6-hydroxymethyl-7,8-dihydropteridine-diphosphate:4-aminobenzoate 2-amino-4-hydroxydihydropteridine-6-methenyltransferase, EC 2.5.1.15
   ABEE + 2-Amino-4-hydroxy-6-hydroxymethyl-7-8-dihydropteridinediphosphate → PPi + H+ + Dihydropteroate  (cytosol)
   Genes: EGW44842.1 or EGW44907.1

3. 2-amino-4-hydroxy-6-hydroxymethyl-7,8-dihydropteridine:4-aminobenzoate 2-amino-4-hydroxydihydropteridine-6-methenyltransferase, EC 2.5.1.15
   ABEE + 6-hydroxymethyl dihydropterin ⇌ H2O + Dihydropteroate  (cytosol)
   Genes: EGW44842.1 or EGW44907.1

4. 7,8-dihydropteroate:L-glutamate ligase (ADP-forming), EC 6.3.2.12, 6.3.2.17
   ATP + L-Glutamate + Dihydropteroate → Dihydrofolate + ADP + Phosphate + H+  (cytosol)
   Genes: EGW42284.1 and EGW42284.1

5. GTP 8,9-hydrolase, EC 3.5.4.16
   H2O + GTP → Formamidopyrimidine nucleoside triphosphate  (cytosol)
   Genes: EGW45086.1

6. formamidopyrimidine nucleoside triphosphate amidohydrolase, EC 3.5.4.16
   Formamidopyrimidine nucleoside triphosphate + H2O ⇌ 2,5-Diaminopyrimidine nucleoside triphosphate + Formate + H+  (cytosol)
   Genes: EGW45086.1

7. 2,5-Diaminopyrimidine nucleoside triphosphate mutase, EC 3.5.4.16
   2,5-Diaminopyrimidine nucleoside triphosphate ⇌ 2,5-Diamino-6-(5'-triphosphoryl-3',4'-trihydroxy-2'-oxopentyl)- amino-4-oxopyrimidine  (cytosol)
   Genes: EGW43178.1 or EGW45086.1

8. 2-Amino-4-hydroxy-6-(erythro-1,2,3-trihydroxypropyl) dihydropteridine triphosphate hydrolase, EC 3.5.4.16
   2,5-Diamino-6-(5'-triphosphoryl-3',4'-trihydroxy-2'-oxopentyl)- amino-4-oxopyrimidine → 7,8-Dihydroneopterin 3'-triphosphate + H2O  (cytosol)
   Genes: EGW45086.1

9. 2-Amino-4-hydroxy-6-(erythro-1,2,3-trihydroxypropyl) dihydropteridine triphosphate phosphohydrolase (alkaline optimum), EC 3.1.3.1
   3 H2O + 7,8-Dihydroneopterin 3'-triphosphate → Dihydroneopterin + 3 Phosphate + 3 H+  (cytosol)
   Genes: EGW44933.1

10. Tetrahydrofolate:L-glutamate gamma-ligase (ADP-forming), EC 6.3.2.17
   ATP + L-Glutamate + Tetrahydrofolate → THF-L-glutamate + ADP + Phosphate + H+  (cytosol)
   Genes: EGW42284.1

11. 7-aminomethyl-7-carbaguanine:NADP+ oxidoreductase, EC 1.7.1.13
   Base Q + 2 NADP ⇌ 7-Cyano-7-deazaguanine + 2 NADPH + 3 H+  (cytosol)
   Genes: EGW44871.1

Genes: EGW44842.1, EGW44907.1, EGW45086.1, EGW43178.1, EGW44933.1, EGW42284.1, EGW44871.1